Path2Models BMID000000140493: D-Glutamine and D-glutamate metabolism
Organism: Methanocaldococcus jannaschii (strain ATCC 43067 / DSM 2661 / JAL-1 / JCM 10045 / NBRC 100440)
3 reactions and 3 genes.
The model assigns no subsystems; reactions are grouped by the KEGG pathway of their KEGG reaction, so a group may be only a fragment of its pathway. Arrows are two-way because the pipeline did not curate directions.

1. L-Glutamine amidohydrolase (MNXR32746_i), EC 1.4.1.13, 1.4.7.1, 3.5.1.2, 3.5.1.38, 4.3.3.6, 6.3.5.4, 6.3.5.5
   H2O + L-glutamine zwitterion <-> NH4(+) + L-glutamate  (intracellular)
   Genes: glnA

2. L-glutamate:NAD+ oxidoreductase (deaminating) (MNXR32818_i), EC 1.4.1.2, 1.4.1.3, 1.4.1.4
   H2O + NAD(+) + L-glutamate <-> H(+) + NADH(2-) + NH4(+) + 2-oxoglutarate  (intracellular)
   Genes: MJ_RS00005 or mfnC

3. L-Glutamate:NADP+ oxidoreductase (deaminating) (MNXR33333_i), EC 1.4.1.13, 1.4.1.2, 1.4.1.3, 1.4.1.4
   H2O + NADP(+) + L-glutamate <-> H(+) + NH4(+) + 2-oxoglutarate + NADPH  (intracellular)
   Genes: MJ_RS00005 or mfnC

Genes: glnA, MJ_RS00005, mfnC